Pantoea.dispersa_5_model (LanCong07/maize): Cell Envelope Biosynthesis
Organism: Pantoea dispersa
6 reactions.
The model file names no subsystems; reactions are grouped by the subsystem or pathway that their identifiers have in BiGG, VMH, KEGG or MetaCyc, so a group may be only a fragment of its pathway.

1. D-alanine-D-alanine ligase (reversible) (ALAALAr), EC 6.3.2.4
   2 D-Alanine + ATP ⇌ ADP + D-Alanyl-D-alanine + H+ + Phosphate  (cytosol)

2. UDP-N-acetylmuramoyl-L-alanyl-D-glutamyl-meso-2,6-diaminopimeloyl-D-alanyl-D-alanine synthetase (UGMDDS), EC 6.3.2.10
   D-Alanyl-D-alanine + ATP + UDP-N-acetylmuramoyl-L-alanyl-D-gamma-glutamyl-meso-2,6-diaminopimelate → ADP + H+ + Phosphate + UDP-N-acetylmuramoyl-L-alanyl-D-glutamyl-meso-2,6-diaminopimeloyl-D-alanyl-D-alanine  (cytosol)

3. Phospho-N-acetylmuramoyl-pentapeptide-transferase (meso-2,6-diaminopimelate) (PAPPT3), EC 2.7.8.13
   Undecaprenyl phosphate + UDP-N-acetylmuramoyl-L-alanyl-D-glutamyl-meso-2,6-diaminopimeloyl-D-alanyl-D-alanine → Undecaprenyl-diphospho-N-acetylmuramoyl-L-alanyl-D-glutamyl-meso-2,6-diaminopimeloyl-D-alanyl-D-alanine + UMP  (cytosol)

4. UDP-N-acetylglucosamine-N-acetylmuramyl-(pentapeptide)pyrophosphoryl-undecaprenol N-acetylglucosamine transferase (UAGPT3), EC 2.4.1.227
   UDP-N-acetyl-D-glucosamine + Undecaprenyl-diphospho-N-acetylmuramoyl-L-alanyl-D-glutamyl-meso-2,6-diaminopimeloyl-D-alanyl-D-alanine → H+ + Undecaprenyl-diphospho-N-acetylmuramoyl-(N-acetylglucosamine)-L-ala-D-glu-meso-2,6-diaminopimeloyl-D-ala-D-ala + UDP  (cytosol)

5. Undecaprenyl-diphosphatase (UDCPDP)
   H2O + Undecaprenyl diphosphate → H+ + Phosphate + Undecaprenyl phosphate  (cytosol)

Boundary reactions, extracellular space, leaves the system: Undecaprenyl phosphate.